Transport in an organism or community that the file does not name
Subsystem of ZS_bin_17_pep (JianfengLiu1/Biohydrogen_GEMs_iMeta), a genome-scale metabolic model of an organism or community that the file does not name. It holds 58 reactions and 25 genes.
The model file names no subsystems; reactions are grouped by the subsystem or pathway that their identifiers have in BiGG, VMH, KEGG or MetaCyc, so a group may be only a fragment of its pathway.

1. Trans-4-Hydroxy-L-proline transport (transport mechanism unknown - evidence from biolog data) (4HPRO_LT_Et)
   Trans 4 Hydroxy L proline [extracellular space] <-> Trans 4 Hydroxy L proline [cytosol]

2. N acetyl D mannosamine proton symport (ACMANAt2)
   N-Acetyl-D-mannosamine [extracellular space] + H+ [extracellular space] -> N-Acetyl-D-mannosamine [cytosol] + H+ [cytosol]

3. Adenosine transport in via proton symport (ADNt2)
   Adenosine [extracellular space] + H+ [extracellular space] -> Adenosine [cytosol] + H+ [cytosol]
   Genes: ZS_bin_17_GM001135

4. L-aspartate transport via ABC system (ASPabc), EC 3.6.3.21
   L-Aspartate [extracellular space] + ATP [cytosol] + H2O [cytosol] -> ADP [cytosol] + L-Aspartate [cytosol] + H+ [cytosol] + Phosphate [cytosol]
   Genes: ZS_bin_17_GM000243

5. Cytochrome c peroxidase (CCPpp)
   2 Ferrocytochrome c C42H53FeN8O6S2 [cytosol] + Hydrogen peroxide [periplasm] -> 2 Ferricytochrome c C42H52FeN8O6S2 [cytosol] + 2 H2O [periplasm]
   Genes: ZS_bin_17_GM001162

6. Cellobiose transport (transport mechanism unknown - evidence from biolog data) (CELLB_Et)
   Cellobiose [extracellular space] <-> Cellobiose [cytosol]

7. Methanethiol diffusion (CH4St)
   Methanethiol [extracellular space] <-> Methanethiol [cytosol]

8. COAt
   CoA [extracellular space] <-> CoA [cytosol]

9. Cytosine transport in via proton symport (CSNt2)
   Cytosine [extracellular space] + H+ [extracellular space] -> Cytosine [cytosol] + H+ [cytosol]

10. Cys Gly transport in via symport (CYSGLYt2ir)
   Cys Gly [extracellular space] + H+ [extracellular space] -> Cys Gly [cytosol] + H+ [cytosol]

11. Cytidine transport in via proton symport (CYTDt2)
   Cytidine [extracellular space] + H+ [extracellular space] -> Cytidine [cytosol] + H+ [cytosol]
   Genes: ZS_bin_17_GM001135

12. Major Facilitator(MFS) TCDB:2.A.1.14.6 (Clt)
   Chloride [extracellular space] <-> Chloride [cytosol]
   Genes: ZS_bin_17_GM001285

13. Copper transport via ABC system (Cuabc), EC 3.6.3.4
   ATP [cytosol] + Copper [extracellular space] + H2O [cytosol] -> ADP [cytosol] + Copper [cytosol] + H+ [cytosol] + Phosphate [cytosol]

14. Diacetyl diffusion (DIACTt)
   Diacetyl [cytosol] <-> Diacetyl [extracellular space]

15. Iron (II) transport via ABC system (FE2abc)
   ATP [cytosol] + Fe2+ [extracellular space] + H2O [cytosol] -> ADP [cytosol] + Fe2+ [cytosol] + H+ [cytosol] + Phosphate [cytosol]
   Genes: ZS_bin_17_GM000362 or ZS_bin_17_GM000453

16. Iron (III) transport via ABC system (FE3abc), EC 3.6.3.30
   ATP [cytosol] + Iron (Fe3+) [extracellular space] + H2O [cytosol] -> ADP [cytosol] + Iron (Fe3+) [cytosol] + H+ [cytosol] + Phosphate [cytosol]
   Genes: ZS_bin_17_GM000452

17. FEexchange
   Iron (Fe3+) [extracellular space] <-> Iron (Fe3+) [cytosol]

18. D galactose transport in via proton symport (GALt2)
   D-Galactose [extracellular space] + H+ [extracellular space] -> D-Galactose [cytosol] + H+ [cytosol]
   Genes: ZS_bin_17_GM001438

19. L-glutamine transport via ABC system (GLNabc), EC 3.6.3.21
   ATP [cytosol] + L-Glutamine [extracellular space] + H2O [cytosol] -> ADP [cytosol] + L-Glutamine [cytosol] + H+ [cytosol] + Phosphate [cytosol]
   Genes: ZS_bin_17_GM000243

20. Glucan transport via ATP transporter (GLUCAN2abc)
   ATP [cytosol] + Beta-1,3/1,4-glucan (Barley, n=6, Glc beta1->3,4 Glc) [extracellular space] + H2O [cytosol] -> ADP [cytosol] + Beta-1,3/1,4-glucan (Barley, n=6, Glc beta1->3,4 Glc) [cytosol] + H+ [cytosol] + Phosphate [cytosol]

21. Glucan transport via ATP transporter (GLUCANabc)
   ATP [cytosol] + Beta-1,3/1,4-glucan (Barley, n=4, Glc beta1->3,4 Glc) [extracellular space] + H2O [cytosol] -> ADP [cytosol] + Beta-1,3/1,4-glucan (Barley, n=4, Glc beta1->3,4 Glc) [cytosol] + H+ [cytosol] + Phosphate [cytosol]

22. L-glutamate transport via ABC system (GLUabc), EC 3.6.3.21
   ATP [cytosol] + L-Glutamate [extracellular space] + H2O [cytosol] -> ADP [cytosol] + L-Glutamate [cytosol] + H+ [cytosol] + Phosphate [cytosol]
   Genes: ZS_bin_17_GM000243

23. Glycine betaine transport via proton symport, reversible (GLYBt2r)
   Glycine betaine [extracellular space] + H+ [extracellular space] -> Glycine betaine [cytosol] + H+ [cytosol]

24. Glutathione transport (GTHRDt2_1)
   ATP [cytosol] + Reduced glutathione [extracellular space] + H2O [cytosol] -> ADP [cytosol] + Reduced glutathione [cytosol] + H+ [cytosol] + Phosphate [cytosol]
   Genes: ZS_bin_17_GM000243

25. H2s transport (diffusion) (H2St1)
   Hydrogen sulfide [cytosol] <-> Hydrogen sulfide [extracellular space]
   Genes: none (spontaneous)

26. L histidine reversible transport via proton symport (HISt2r)
   H+ [extracellular space] + L-Histidine [extracellular space] -> H+ [cytosol] + L-Histidine [cytosol]

27. L isoleucine reversible transport via proton symport (ILEt2r)
   H+ [extracellular space] + L-Isoleucine [extracellular space] -> H+ [cytosol] + L-Isoleucine [cytosol]

28. L leucine reversible transport via proton symport (LEUt2r)
   H+ [extracellular space] + L-Leucine [extracellular space] -> H+ [cytosol] + L-Leucine [cytosol]

29. Lipoate transport via proton symport (LIPOPBt)
   H+ [extracellular space] + Lipoate [extracellular space] -> H+ [cytosol] + Lipoate [cytosol]
   Genes: ZS_bin_17_GM001189

30. Laminoribiose transport via ABC-transporter (LMN2abc)
   ATP [cytosol] + H2O [cytosol] + Laminaribiose [extracellular space] -> ADP [cytosol] + H+ [cytosol] + Laminaribiose [cytosol] + Phosphate [cytosol]

31. Maltotriose transport via ABC system (MALTTRabc), EC 3.6.3
   ATP [cytosol] + H2O [cytosol] + Maltotriose [extracellular space] -> ADP [cytosol] + H+ [cytosol] + Maltotriose [cytosol] + Phosphate [cytosol]

32. Mannotetraose transport via ABC transporter (MANTTRabc)
   ATP [cytosol] + H2O [cytosol] + Mannotetraose [extracellular space] -> ADP [cytosol] + H+ [cytosol] + Mannotetraose [cytosol] + Phosphate [cytosol]

33. D-methionine transport via ABC system (METDabc)
   ATP [cytosol] + H2O [cytosol] + D-Methionine [extracellular space] -> ADP [cytosol] + H+ [cytosol] + D-Methionine [cytosol] + Phosphate [cytosol]
   Genes: ZS_bin_17_GM000243

34. L-methionine transport via ABC system (METabc)
   ATP [cytosol] + H2O [cytosol] + L-Methionine [extracellular space] -> ADP [cytosol] + H+ [cytosol] + L-Methionine [cytosol] + Phosphate [cytosol]
   Genes: ZS_bin_17_GM000243

35. Magnesium transport in/out via permease (no H+) (MGt5)
   Magnesium [cytosol] <-> Magnesium [extracellular space]
   Genes: ZS_bin_17_GM000440 or ZS_bin_17_GM000603 or ZS_bin_17_GM001407

36. Manganese transport via ABC system (MNabc), EC 3.6.3.35
   ATP [cytosol] + H2O [cytosol] + Manganese [extracellular space] -> ADP [cytosol] + H+ [cytosol] + Manganese [cytosol] + Phosphate [cytosol]
   Genes: ZS_bin_17_GM000926

37. NADH: quinone oxidoreductas, NQR-type (NADHNQR)
   4 H+ [cytosol] + Sodium [cytosol] + NADH [cytosol] + Ubiquinone-8 [cytosol] -> 3 H+ [periplasm] + Sodium [periplasm] + NAD+ [cytosol] + Ubiquinol-8 [cytosol]
   Genes: ZS_bin_17_GM000390 and ZS_bin_17_GM000441 and ZS_bin_17_GM000442 and ZS_bin_17_GM000443

38. Phosphate transport via ABC system (PIabc), EC 3.6.3.27
   ATP [cytosol] + H2O [cytosol] + Phosphate [extracellular space] -> ADP [cytosol] + H+ [cytosol] + 2 Phosphate [cytosol]
   Genes: ZS_bin_17_GM000610 or (ZS_bin_17_GM000610 and ZS_bin_17_GM000611 and ZS_bin_17_GM000612 and ZS_bin_17_GM000613)

39. Inorganic diphosphatase (sodium translocation) (PPANA)
   H2O [cytosol] + Sodium [cytosol] + Diphosphate [cytosol] -> H+ [cytosol] + Sodium [extracellular space] + 2 Phosphate [cytosol]
   Genes: ZS_bin_17_GM000662

40. Propanoyl phosphate transport (transport mechanism unknown - evidence from biolog data) (PPAP_Et)
   Propanoyl phosphate [extracellular space] <-> Propanoyl phosphate [cytosol]

41. Diphosphate transport in via ABC system (PPIabc)
   ATP [cytosol] + H2O [cytosol] + Diphosphate [extracellular space] -> ADP [cytosol] + H+ [cytosol] + Phosphate [cytosol] + Diphosphate [cytosol]
   Genes: ZS_bin_17_GM000610

42. Riboflavin transport in via proton symport (RIBFLVt2)
   H+ [extracellular space] + Riboflavin C17H20N4O6 [extracellular space] -> H+ [cytosol] + Riboflavin C17H20N4O6 [cytosol]

43. Siderophore Mediated Iron Acquisition: Staphyloferrin B transport via ABC (SMIA2abc)
   ATP [cytosol] + H2O [cytosol] + Iron bound extracellular staphyloferrin A [extracellular space] -> ADP [cytosol] + Fe2+ [cytosol] + H+ [cytosol] + Phosphate [cytosol] + Staphyloferrin A [cytosol]
   Genes: ZS_bin_17_GM000453

44. Siderophore Mediated Iron Acquisition: Staphyloferrin A export (SMIA1Eabc)
   ATP [cytosol] + H2O [cytosol] + Staphyloferrin A [cytosol] -> ADP [cytosol] + H+ [cytosol] + Phosphate [cytosol] + Staphyloferrin A [extracellular space]
   Genes: ZS_bin_17_GM000453

45. Sulfate transport via ABC system (SULabc), EC 3.6.3.25
   ATP [cytosol] + H2O [cytosol] + Sulfate [extracellular space] -> ADP [cytosol] + H+ [cytosol] + Phosphate [cytosol] + Sulfate [cytosol]
   Genes: ZS_bin_17_GM000243

46. Thymidine transport in via proton symport (THMDt2)
   H+ [extracellular space] + Thymidine [extracellular space] -> H+ [cytosol] + Thymidine [cytosol]
   Genes: ZS_bin_17_GM001135

47. Trehalose transport via PEP:Pyr PTS (TREpts), EC 2.7.1.69
   Phosphoenolpyruvate [cytosol] + Trehalose [extracellular space] -> Pyruvate [cytosol] + Alpha,alpha'-Trehalose 6-phosphate [cytosol]

48. L tryptophan reversible transport via proton symport (TRPt2r)
   H+ [extracellular space] + L-Tryptophan [extracellular space] -> H+ [cytosol] + L-Tryptophan [cytosol]

49. Tetradecanoate transport via proton symport (TTDCAt2pp)
   H+ [periplasm] + Tetradecanoate (n-C14:0) [periplasm] -> H+ [cytosol] + Tetradecanoate (n-C14:0) [cytosol]

50. L valine reversible transport via proton symport (VALt2r)
   H+ [extracellular space] + L-Valine [extracellular space] -> H+ [cytosol] + L-Valine [cytosol]

51. ADD_xyl
   Diphosphate [extracellular space] + H+ [extracellular space] -> Diphosphate [cytosol] + H+ [cytosol]

52. PIexchange
   Phosphate [extracellular space] <-> Phosphate [cytosol]

53. Acetoin transport via ABC system (ACTNabc)
   R Acetoin [extracellular space] + ATP [cytosol] + H2O [cytosol] -> R Acetoin [cytosol] + ADP [cytosol] + H+ [cytosol] + Phosphate [cytosol]
   Genes: ZS_bin_17_GM000526 or ZS_bin_17_GM001007

54. Acetoin efflux  via ABC system (ACTNabc1)
   R Acetoin [cytosol] + ATP [cytosol] + H2O [cytosol] -> R Acetoin [extracellular space] + ADP [cytosol] + H+ [cytosol] + Phosphate [cytosol]
   Genes: ZS_bin_17_GM001007

55. Cobalt (Co+2) transport via diffusion (extracellular to cytoplasm) (COBALTt5)
   Co2+ [cytosol] <-> Co2+ [extracellular space]
   Genes: ZS_bin_17_GM000440 or ZS_bin_17_GM000603

56. Cobalt transport via ABC system (COabc)
   ATP [cytosol] + Co2+ [extracellular space] + H2O [cytosol] -> ADP [cytosol] + Co2+ [cytosol] + H+ [cytosol] + Phosphate [cytosol]
   Genes: ZS_bin_17_GM000708

57. Nickel transport via ABC system (NIabc), EC 3.6.3.24
   ATP [cytosol] + H2O [cytosol] + Nickel [extracellular space] -> ADP [cytosol] + H+ [cytosol] + Nickel [cytosol] + Phosphate [cytosol]
   Genes: ZS_bin_17_GM000243

58. Nickel transport in/out via permease(noH+) (NIt5)
   Nickel [cytosol] <-> Nickel [extracellular space]
   Genes: ZS_bin_17_GM000440

Genes: ZS_bin_17_GM000526, ZS_bin_17_GM001007, ZS_bin_17_GM001135, ZS_bin_17_GM000243, ZS_bin_17_GM001162, ZS_bin_17_GM000440, ZS_bin_17_GM000603, ZS_bin_17_GM000708, ZS_bin_17_GM001285, ZS_bin_17_GM000362, ZS_bin_17_GM000453, ZS_bin_17_GM000452, ZS_bin_17_GM001438, ZS_bin_17_GM001189, ZS_bin_17_GM001407, ZS_bin_17_GM000926, ZS_bin_17_GM000390, ZS_bin_17_GM000441, ZS_bin_17_GM000442, ZS_bin_17_GM000443, ZS_bin_17_GM000610, ZS_bin_17_GM000611, ZS_bin_17_GM000612, ZS_bin_17_GM000613, ZS_bin_17_GM000662